Path2Models BMID000000141401: Fatty acid biosynthesis
Organism: Salmonella paratyphi A (strain ATCC 9150 / SARB42)
43 reactions and 14 genes.
The model assigns no subsystems; reactions are grouped by the KEGG pathway of their KEGG reaction, so a group may be only a fragment of its pathway. Arrows are two-way because the pipeline did not curate directions.

- H(+) + NADH(2-) + (2E)-Octadecenoyl-[acp] ⇌ Octadecanoyl-[acyl-carrier protein] + NAD(+) in the intracellular. R07765 (EC 1.3.1.93), encoded by SPA1177.
- H(+) + NADH(2-) + trans-Hexadec-2-enoyl-[acp] ⇌ NAD(+) + palmitoyl-[acyl-carrier protein] in the intracellular. Hexadecanoyl-[acyl-carrier protein]:malonyl-CoA C-acyltransferase(decarboxylating, oxoacyl- and enoyl-reducing) (EC 1.3.1.9, 2.3.1.86), encoded by SPA1177.
- CO(2) + 3-Oxostearoyl-[acp] + holo-[acyl-carrier protein] ⇌ carboxyacetyl-[acyl-carrier protein] + palmitoyl-[acyl-carrier protein] in the intracellular. R07762 (EC 2.3.1.179, 2.3.1.199, 2.3.1.41), encoded by SPA1654 or SPA0486.
- H(+) + trans-Hexadec-2-enoyl-[acp] + NADPH ⇌ NADP(+) + palmitoyl-[acyl-carrier protein] in the intracellular. Hexadecanoyl-[acyl-carrier protein:malonyl-CoA C-acyltransferase(decarboxylating, oxoacyl- and enoyl-reducing and thioester-hydrolysing) (EC 1.3.1.10, 2.3.1.85), encoded by SPA1177.
- H(+) + 3-Oxostearoyl-[acp] + NADPH ⇌ 3-Hydroxyoctadecanoyl-[acp] + NADP(+) in the intracellular. R07763 (EC 1.1.1.100), encoded by SPA1656.
- H2O + (2E)-Octadecenoyl-[acp] ⇌ 3-Hydroxyoctadecanoyl-[acp] in the intracellular. R07764 (EC 4.2.1.134), encoded by SPA0234.
- H(+) + 3-oxopalmitoyl-[acyl-carrier protein] + NADPH ⇌ (3R)-3-Hydroxypalmitoyl-[acyl-carrier protein] + NADP(+) in the intracellular. (3R)-3-Hydroxypalmitoyl-[acyl-carrier-protein]:NADP+ oxidoreductase (EC 1.1.1.100, 2.3.1.85, 2.3.1.86), encoded by SPA1656.
- H2O + trans-Hexadec-2-enoyl-[acp] ⇌ (3R)-3-Hydroxypalmitoyl-[acyl-carrier protein] in the intracellular. (3R)-3-Hydroxypalmitoyl-[acyl-carrier-protein] hydro-lyase (EC 2.3.1.85, 2.3.1.86, 4.2.1.59, 4.2.1.61), encoded by SPA0234 or SPA1783.
- H(+) + 3-Oxotetradecanoyl-[acp] + NADPH ⇌ (3R)-3-Hydroxytetradecanoyl-[acyl-carrier protein] + NADP(+) in the intracellular. (3R)-3-Hydroxytetradecanoyl-[acyl-carrier-protein]:NADP+ oxidoreductase (EC 1.1.1.100, 2.3.1.85, 2.3.1.86), encoded by SPA1656.
- H2O + trans-Tetradec-2-enoyl-[acp] ⇌ (3R)-3-Hydroxytetradecanoyl-[acyl-carrier protein] in the intracellular. (3R)-3-Hydroxypalmitoyl-[acyl-carrier-protein] hydro-lyase (EC 2.3.1.85, 2.3.1.86, 4.2.1.59, 4.2.1.61), encoded by SPA0234 or SPA1783.
- H(+) + 3-Oxododecanoyl-[acp] + NADPH ⇌ (R)-3-Hydroxydodecanoyl-[acp] + NADP(+) in the intracellular. (3R)-3-Hydroxydodecanoyl-[acyl-carrier-protein]:NADP+ oxidoreductase (EC 1.1.1.100, 2.3.1.85, 2.3.1.86), encoded by SPA1656.
- H2O + trans-Dodec-2-enoyl-[acp] ⇌ (R)-3-Hydroxydodecanoyl-[acp] in the intracellular. (3R)-3-Hydroxybutanoyl-[acyl-carrier-protein] hydro-lyase (EC 2.3.1.85, 2.3.1.86, 4.2.1.58, 4.2.1.59, 4.2.1.60, 4.2.1.61), encoded by SPA0234 or SPA1783.
- H(+) + 3-Oxodecanoyl-[acp] + NADPH ⇌ (3R)-3-Hydroxydecanoyl-[acyl-carrier protein] + NADP(+) in the intracellular. (3R)-3-Hydroxydecanoyl-[acyl-carrier-protein]:NADP+ oxidoreductase (EC 1.1.1.100, 2.3.1.85, 2.3.1.86), encoded by SPA1656.
- H2O + trans-Dec-2-enoyl-[acp] ⇌ (3R)-3-Hydroxydecanoyl-[acyl-carrier protein] in the intracellular. (3R)-3-Hydroxybutanoyl-[acyl-carrier-protein] hydro-lyase (EC 2.3.1.85, 2.3.1.86, 4.2.1.58, 4.2.1.59, 4.2.1.60, 4.2.1.61), encoded by SPA0234 or SPA1783.
- H(+) + 3-Oxooctanoyl-[acp] + NADPH ⇌ (3R)-3-Hydroxyoctanoyl-[acyl-carrier protein] + NADP(+) in the intracellular. (3R)-3-Hydroxyoctanoyl-[acyl-carrier-protein]:NADP+ oxidoreductase (EC 1.1.1.100, 2.3.1.85, 2.3.1.86), encoded by SPA1656.
- H2O + trans-Oct-2-enoyl-[acp] ⇌ (3R)-3-Hydroxyoctanoyl-[acyl-carrier protein] in the intracellular. (3R)-3-Hydroxybutanoyl-[acyl-carrier-protein] hydro-lyase (EC 2.3.1.85, 2.3.1.86, 4.2.1.58, 4.2.1.59, 4.2.1.61), encoded by SPA0234 or SPA1783.
- H(+) + 3-Oxohexanoyl-[acp] + NADPH ⇌ (R)-3-Hydroxyhexanoyl-[acp] + NADP(+) in the intracellular. (3R)-3-Hydroxyhexanoyl-[acyl-carrier-protein]:NADP+ oxidoreductase (EC 1.1.1.100, 2.3.1.85, 2.3.1.86), encoded by SPA1656.
- H2O + trans-Hex-2-enoyl-[acp] ⇌ (R)-3-Hydroxyhexanoyl-[acp] in the intracellular. (3R)-3-Hydroxybutanoyl-[acyl-carrier-protein] hydro-lyase (EC 2.3.1.85, 2.3.1.86, 4.2.1.58, 4.2.1.59), encoded by SPA0234 or SPA1783.
- H(+) + acetoacetyl-[acyl-carrier protein] + NADPH ⇌ NADP(+) + (3R)-3-Hydroxybutanoyl-[acyl-carrier protein] in the intracellular. (3R)-3-Hydroxybutanoyl-[acyl-carrier protein]:NADP+ oxidoreductase (EC 1.1.1.100, 2.3.1.85, 2.3.1.86), encoded by SPA1656.
- H2O + But-2-enoyl-[acyl-carrier protein] ⇌ (3R)-3-Hydroxybutanoyl-[acyl-carrier protein] in the intracellular. (3R)-3-Hydroxybutanoyl-[acyl-carrier-protein] hydro-lyase (EC 4.2.1.58, 4.2.1.59), encoded by SPA0234 or SPA1783.
- H(+) + trans-Tetradec-2-enoyl-[acp] + NADPH ⇌ NADP(+) + myristoyl-[acyl-carrier protein] in the intracellular. Tetradecanoyl-[acyl-carrier protein]:malonyl-CoA C-acyltransferase(decarboxylating, oxoacyl- and enoyl-reducing and thioester-hydrolysing) (EC 1.3.1.10, 2.3.1.85), encoded by SPA1177.
- CO(2) + 3-oxopalmitoyl-[acyl-carrier protein] + holo-[acyl-carrier protein] ⇌ carboxyacetyl-[acyl-carrier protein] + myristoyl-[acyl-carrier protein] in the intracellular. Tetradecanoyl-[acyl-carrier protein]:malonyl-[acyl-carrier-protein] C-acyltransferase (decarboxylating) (EC 2.3.1.179, 2.3.1.180, 2.3.1.41, 2.3.1.85, 2.3.1.86), encoded by SPA1654 or SPA0486.
- acetyl-[acyl-carrier protein] + carboxyacetyl-[acyl-carrier protein] ⇌ acetoacetyl-[acyl-carrier protein] + CO(2) + holo-[acyl-carrier protein] in the intracellular. Acyl-[acyl-carrier-protein]:malonyl-[acyl-carrier-protein] C-acyltransferase (decarboxylating) (EC 2.3.1.179, 2.3.1.180, 2.3.1.41, 2.3.1.85, 2.3.1.86), encoded by SPA1658 or SPA0486 or SPA1654.
- CoA + acetyl-[acyl-carrier protein] ⇌ acetyl-CoA(4-) + holo-[acyl-carrier protein] in the intracellular. acetyl-CoA:[acyl-carrier-protein] S-acetyltransferase (EC 2.3.1.179, 2.3.1.180, 2.3.1.38, 2.3.1.41, 2.3.1.85, 2.3.1.86), encoded by SPA1658.
- CO(2) + 3-Oxotetradecanoyl-[acp] + holo-[acyl-carrier protein] ⇌ carboxyacetyl-[acyl-carrier protein] + a dodecanoyl-[acp] in the intracellular. dodecanoyl-[acyl-carrier-protein]:malonyl-[acyl-carrier-protein] C-acyltransferase (decarboxylating) (EC 2.3.1.179, 2.3.1.180, 2.3.1.41, 2.3.1.85, 2.3.1.86), encoded by SPA1654 or SPA0486.
- H(+) + NADH(2-) + trans-Dodec-2-enoyl-[acp] ⇌ a dodecanoyl-[acp] + NAD(+) in the intracellular. Dodecanoyl-[acyl-carrier protein]:malonyl-CoA C-acyltransferase(decarboxylating, oxoacyl- and enoyl-reducing) (EC 1.3.1.9, 2.3.1.86), encoded by SPA1177.
- H(+) + trans-Dodec-2-enoyl-[acp] + NADPH ⇌ NADP(+) + a dodecanoyl-[acp] in the intracellular. Dodecanoyl-[acyl-carrier protein]: malonyl-CoA C-acyltransferase(decarboxylating, oxoacyl- and enoyl-reducing and thioester-hydrolysing) (EC 1.3.1.10, 2.3.1.85), encoded by SPA1177.
- H(+) + trans-Dec-2-enoyl-[acp] + NADPH ⇌ decanoyl-[acyl-carrier protein] + NADP(+) in the intracellular. Decanoyl-[acyl-carrier protein]:malonyl-CoA C-acyltransferase(decarboxylating, oxoacyl- and enoyl-reducing and thioester-hydrolysing) (EC 1.3.1.10, 2.3.1.85), encoded by SPA1177.
- CO(2) + 3-Oxododecanoyl-[acp] + holo-[acyl-carrier protein] ⇌ decanoyl-[acyl-carrier protein] + carboxyacetyl-[acyl-carrier protein] in the intracellular. Decanoyl-[acyl-carrier protein]:malonyl-[acyl-carrier-protein] C-acyltransferase (decarboxylating) (EC 2.3.1.179, 2.3.1.180, 2.3.1.41, 2.3.1.85, 2.3.1.86), encoded by SPA1654 or SPA0486.
- H(+) + NADH(2-) + trans-Dec-2-enoyl-[acp] ⇌ decanoyl-[acyl-carrier protein] + NAD(+) in the intracellular. Decanoyl-[acyl-carrier protein]:malonyl-CoA C-acyltransferase(decarboxylating, oxoacyl- and enoyl-reducing) (EC 1.3.1.9, 2.3.1.86), encoded by SPA1177.
- H(+) + NADH(2-) + trans-Tetradec-2-enoyl-[acp] ⇌ myristoyl-[acyl-carrier protein] + NAD(+) in the intracellular. Tetradecanoyl-[acyl-carrier protein]:malonyl-CoA C-acyltransferase(decarboxylating, oxoacyl- and enoyl-reducing) (EC 1.3.1.9, 2.3.1.86), encoded by SPA1177.
- H(+) + NADH(2-) + trans-Oct-2-enoyl-[acp] ⇌ NAD(+) + octanoyl-[acyl-carrier protein] in the intracellular. Octanoyl-[acyl-carrier protein]:malonyl-CoA C-acyltransferase(decarboxylating, oxoacyl- and enoyl-reducing) (EC 1.3.1.9, 2.3.1.86), encoded by SPA1177.
- H(+) + NADH(2-) + trans-Hex-2-enoyl-[acp] ⇌ Hexanoyl-[acp] + NAD(+) in the intracellular. Hexanoyl-[acyl-carrier protein]:malonyl-CoA C-acyltransferase(decarboxylating, oxoacyl- and enoyl-reducing) (EC 1.3.1.9, 2.3.1.86), encoded by SPA1177.
- CO(2) + 3-Oxooctanoyl-[acp] + holo-[acyl-carrier protein] ⇌ carboxyacetyl-[acyl-carrier protein] + Hexanoyl-[acp] in the intracellular. hexanoyl-[acyl-carrier protein]:malonyl-[acyl-carrier-protein] C-acyltransferase (decarboxylating) (EC 2.3.1.179, 2.3.1.180, 2.3.1.41, 2.3.1.85, 2.3.1.86), encoded by SPA1654 or SPA0486.
- H(+) + trans-Hex-2-enoyl-[acp] + NADPH ⇌ Hexanoyl-[acp] + NADP(+) in the intracellular. Hexanoyl-[acyl-carrier protein]:oxoacyl- and enoyl-reducing and thioester-hydrolysing) (EC 1.3.1.10, 2.3.1.85), encoded by SPA1177.
- H(+) + trans-Oct-2-enoyl-[acp] + NADPH ⇌ NADP(+) + octanoyl-[acyl-carrier protein] in the intracellular. Octanoyl-[acyl-carrier protein]:malonyl-CoA C-acyltransferase(decarboxylating, oxoacyl- and enoyl-reducing and thioester-hydrolysing) (EC 1.3.1.10, 2.3.1.85), encoded by SPA1177.
- H(+) + But-2-enoyl-[acyl-carrier protein] + NADPH ⇌ Butyryl-[acp] + NADP(+) in the intracellular. Butyryl-[acyl-carrier protein]:malonyl-CoA C-acyltransferase(decarboxylating, oxoacyl- and enoyl-reducing and thioester-hydrolysing) (EC 1.3.1.10), encoded by SPA1177.
- CO(2) + 3-Oxohexanoyl-[acp] + holo-[acyl-carrier protein] ⇌ carboxyacetyl-[acyl-carrier protein] + Butyryl-[acp] in the intracellular. butyryl-[acyl-carrier protein]:malonyl-[acyl-carrier-protein] C-acyltransferase (decarboxylating) (EC 2.3.1.179, 2.3.1.180, 2.3.1.41, 2.3.1.85, 2.3.1.86), encoded by SPA1654 or SPA0486.
- H(+) + NADH(2-) + But-2-enoyl-[acyl-carrier protein] ⇌ Butyryl-[acp] + NAD(+) in the intracellular. Butyryl-[acyl-carrier protein]:malonyl-CoA C-acyltransferase(decarboxylating, oxoacyl- and enoyl-reducing) (EC 1.3.1.9, 2.3.1.86), encoded by SPA1177.
- CO(2) + 3-Oxodecanoyl-[acp] + holo-[acyl-carrier protein] ⇌ carboxyacetyl-[acyl-carrier protein] + octanoyl-[acyl-carrier protein] in the intracellular. Octanoyl-[acyl-carrier protein]:malonyl-[acyl-carrier-protein] C-acyltransferase (decarboxylating) (EC 2.3.1.179, 2.3.1.180, 2.3.1.41, 2.3.1.85, 2.3.1.86), encoded by SPA1654 or SPA0486.
- CoA + carboxyacetyl-[acyl-carrier protein] ⇌ malonyl-CoA(5-) + holo-[acyl-carrier protein] in the intracellular. Malonyl-CoA:[acyl-carrier-protein] S-malonyltransferase (EC 2.3.1.0, 2.3.1.39, 2.3.1.85, 2.3.1.86), encoded by SPA1657.
- H(+) + malonyl-CoA(5-) + ADP + phosphate ⇌ acetyl-CoA(4-) + ATP + bicarbonate in the intracellular. Acetyl-CoA:carbon-dioxide ligase (ADP-forming) (EC 6.4.1.2), encoded by SPA0239 or SPA0498 or SPA3246 or SPA3247.
- diphosphate(3-) + AMP + palmitoyl-CoA ⇌ palmitate + CoA + ATP in the intracellular. Palmitate:CoA ligase (AMP-forming) (EC 6.2.1.12, 6.2.1.3), encoded by SPA1055 or MetaCyc_GH9O_1395_MONOMER.

Genes: SPA1177, SPA0234, SPA1654, SPA0486, SPA1656, SPA1658, SPA1783, SPA1657, SPA1055, MetaCyc_GH9O_1395_MONOMER, SPA0239, SPA0498, SPA3246, SPA3247